# DNA replication - Blattabacterium sp. DPU
KEGG pathway blad03030
Organism: Blattabacterium sp. DPU (Prokaryotes > Bacteria > Bacteroidota > Blattabacterium)
Projected from a reference pathway through KEGG orthologs, so not all of it need apply to this organism.
Class: Genetic Information Processing > Replication and repair

A complex network of interacting proteins and enzymes is required for DNA replication. Generally, DNA replication follows a multistep enzymatic pathway. At the DNA replication fork, a DNA helicase (DnaB or MCM complex) precedes the DNA synthetic machinery and unwinds the duplex parental DNA in cooperation with the SSB or RPA. On the leading strand, replication occurs continuously in a 5 to 3 direction, whereas on the lagging strand, DNA replication occurs discontinuously by synthesis and joining of short Okazaki fragments. In prokaryotes, the leading strand replication apparatus consists of a DNA polymerase (pol III core), a sliding clamp (beta), and a clamp loader (gamma delta complex). The DNA primase (DnaG) is needed to form RNA primers. Normally, during replication of the lagging-strand DNA template, an RNA primer is removed either by an RNase H or by the 5 to 3 exonuclease activity of DNA pol I, and the DNA ligase joins the Okazaki fragments. In eukaryotes, three DNA polymerases (alpha, delta, and epsilon) have been identified. DNA primase forms a permanent complex with DNA polymerase alpha. PCNA and RFC function as a clamp and a clamp loader. FEN 1 and RNase H1 remove the RNA from the Okazaki fragments and DNA ligase I joins the DNA.

## Genes
G9C01_02930: 3'-5' exonuclease [K02342; EC 2.7.7.7]
dnaE (G9C01_01830): (GenBank) DNA polymerase III subunit alpha [K02337; EC 2.7.7.7]
G9C01_00550: DNA polymerase III subunit beta [K02338; EC 2.7.7.7]
dnaB (G9C01_01080): (GenBank) replicative DNA helicase [K02314; EC 5.6.2.3]
dnaG (G9C01_02010): (GenBank) DNA primase [K02316; EC 2.7.7.101]
G9C01_02805: ribonuclease HI [K03469; EC 3.1.26.4]
ligA (G9C01_01935): (GenBank) DNA ligase (NAD(+)) LigA [K01972; EC 6.5.1.2]
